D-Amino acid metabolism - Nostoc sp. NIES-3756
KEGG pathway non00470
Organism: Nostoc sp. NIES-3756 (Prokaryotes > Bacteria > Cyanobacteriota > Nostoc)
Derived from the reference map by orthology, which does not show that the pathway is active here.
Class: Metabolism > Metabolism of other amino acids

Reactions:
- L-Alanine <=> D-Alanine (R00401, EC 5.1.1.1). Catalysed by alanine racemase: alr (NOS3756_34530).
- D-Alanine => D-Alanyl-D-alanine. ATP + 2 D-Alanine <=> ADP + Orthophosphate + D-Alanyl-D-alanine (R01150, EC 6.3.2.4). Catalysed by D-alanine-D-alanine ligase: ddl (NOS3756_14410).
- D-Glutamine => D-Glutamate. D-Glutamine + H2O <=> D-Glutamate + Ammonia (R01579, EC 3.5.1.2). Catalysed by glutaminase: NOS3756_04140, NOS3756_09280; phosphoribosylformylglycinamidine synthase subunit PurQ / glutaminase: NOS3756_34350.
- D-Glutamate => UDP-N-acetylmuramoyl-L-alanyl-D-glutamate. ATP + UDP-N-acetylmuramoyl-L-alanine + D-Glutamate <=> ADP + Orthophosphate + UDP-N-acetylmuramoyl-L-alanyl-D-glutamate (R02783, EC 6.3.2.9). Catalysed by UDP-N-acetylmuramoylalanine--D-glutamate ligase: murD (NOS3756_05690).
- D-Glutamate => N-Acetyl-D-glutamate. D-Glutamate + Acetyl-CoA <=> N-Acetyl-D-glutamate + CoA (R13096, EC 2.3.1.-). Catalysed by D-glutamate N-acetyltransferase: NOS3756_42070.
- N-Acetyl-D-glutamate <=> N-Acetyl-L-glutamate (R13097, EC 5.1.1.25). Catalysed by L-Ala-D/L-Glu epimerase / N-acetyl-D-glutamate racemase: NOS3756_42080.
- L-Glutamate <=> D-Glutamate (R00260, EC 5.1.1.3). Catalysed by glutamate racemase: NOS3756_52890.
- LL-2,6-Diaminoheptanedioate <=> meso-2,6-Diaminoheptanedioate (R02735, EC 5.1.1.7). Catalysed by diaminopimelate epimerase: dapF_1 (NOS3756_22540), dapF_2 (NOS3756_27190).
- meso-2,6-Diaminoheptanedioate => L-Lysine. meso-2,6-Diaminoheptanedioate <=> L-Lysine + CO2 (R00451, EC 4.1.1.20). Catalysed by diaminopimelate decarboxylase: NOS3756_08190.
